Arginine and proline metabolism in an organism or community that the file does not name
Subsystem of JB_bin_12_pep (JianfengLiu1/Biohydrogen_GEMs_iMeta), a genome-scale metabolic model of an organism or community that the file does not name. It holds 5 reactions and 4 genes.
The model file names no subsystems; reactions are grouped by the subsystem or pathway that their identifiers have in BiGG, VMH, KEGG or MetaCyc, so a group may be only a fragment of its pathway.

1. L Arginine pyruvate transaminase (ARUH), EC 2.6.1.84
   L-Arginine + Pyruvate <=> 2-Oxoarginine + L-Alanine  (cytosol)
   Genes: JB_bin_12_GM000436

2. Ornithine cyclodeaminase (ORNCD), EC 4.3.1.12
   Ornithine <=> Ammonium + L-Proline  (cytosol)
   Genes: JB_bin_12_GM000705

3. Ornithine transaminase (ORNTA), EC 2.6.1.13
   2-Oxoglutarate + Ornithine <=> L-Glutamate 5-semialdehyde + L-Glutamate  (cytosol)

4. Glutamate 5-kinase (GLU5K), EC 2.7.2.11
   ATP + L-Glutamate => ADP + L-Glutamate 5-phosphate  (cytosol)
   Genes: JB_bin_12_GM000854

5. Glutamate-5-semialdehyde dehydrogenase (G5SD), EC 1.2.1.41
   L-Glutamate 5-phosphate + H+ + NADPH => L-Glutamate 5-semialdehyde + NADP+ + Phosphate  (cytosol)
   Genes: JB_bin_12_GM000853